Miscellaneous in Campylobacter coli 1957
Subsystem of AGORA2 Campylobacter coli 1957, a genome-scale metabolic model of Campylobacter coli 1957, version 2.01. It holds 11 reactions and 15 genes.

1. ADP:alpha-D-aldose-1-phosphate adenylyltransferase
   ADP + beta-L-Aldose 1-phosphate ⇌ ADP-aldose + phosphate  (cytosol)
   Genes: FOC43_RS08125

2. Amide hydrolase
   Amide + H2O ⇌ R total + Ammonium  (cytosol)
   Genes: CCO65_RS01560

3. cyclic 2,3-diphosphoglycerate synthase
   2,3-bisphosphonato-D-glycerate(5-) + ATP + H+ ⇌ ADP + Cyclic 2,3-bisphospho-D-glycerate + phosphate  (cytosol)
   Genes: CCO65_RS02805

4. D-Glyceraldehyde 3-phosphate phosphatase
   L-arginine + Glyceraldehyde 3-phosphate ⇌ H+ + L-N2-(2-Carboxyethyl)arginine + phosphate  (cytosol)
   Genes: WP_002784727.1 or CCO65_RS02195

5. Carboxylic Acid Dissociation, EC 4.2.1.1
   CO2 + H2O ⇌ H+ + Bicarbonate  (cytosol)
   Genes: WP_002781884.1 or CCO65_RS00475

6. Aminoacyl-tRNA Aminoacylhydrolase, EC 3.1.1.29
   N-Substituted-Aminoacyl-tRNA + H2O → N-Substituted-Amino-Acid + tRNA  (cytosol)
   Genes: CCO65_RS03115

7. alcohol:NAD+ oxidoreductase
   2-Hydroxymethylnaphthalene + NAD+ ⇌ 2-Naphthaldehyde + H+ + NADH  (cytosol)
   Genes: CCO65_RS02050 or WP_002811475.1

8. alcohol:NAD+ oxidoreductase
   1-Hydroxymethylnaphthalene + NAD+ ⇌ 1-Naphthaldehyde + H+ + NADH  (cytosol)
   Genes: CCO65_RS02050 or WP_002811475.1

9. primary_alcohol:NAD+ oxidoreductase
   Primary alcohol + NAD+ ⇌ Aldehyde + H+ + NADH  (cytosol)
   Genes: WP_002811475.1 or CCO65_RS02050

10. Peroxidase (Multiple Substrates), EC 1.11.1.21, 1.11.1.6, 1.11.1.7
   Hydrogen peroxide + methanol → formaldehyde + 2 H2O  (cytosol)
   Genes: (WP_002783865.1 or CCO65_RS02010 or CCO65_RS04665 or WP_002821128.1) or FOC43_RS05790

11. Secondary_alcohol:NAD+ oxidoreductase
   Secondary alcohol + NAD+ ⇌ H+ + Ketone + NADH  (cytosol)
   Genes: WP_002811475.1 or CCO65_RS02050